One subsystem of UTI89 (PaulineGHG/aucomana), a genome-scale metabolic model of an organism or community that the file does not name: 5 reactions and 16 genes.

1. acetate kinase
   ATP + acetate <=> ADP + acetyl phosphate  (cytosol)
   Genes: (UTI89_C2579) or (UTI89_C3550) or (UTI89_C2052)

2. guanine deaminase
   H+ + H2O + guanine => ammonium + xanthine  (cytosol)
   Genes: UTI89_C3268

3. 5,10-methylene-tetrahydrofolate dehydrogenase; 5,10-methylene-tetrahydrofolate cyclohydrolase
   a 5,10-methenyltetrahydrofolate + H2O <=> an N10-formyltetrahydrofolate + H+  (cytosol)
   Genes: UTI89_C0559

4. formyltetrahydrofolate deformylase
   an N10-formyltetrahydrofolate + H2O => a tetrahydrofolate + formate + H+  (cytosol)
   Genes: UTI89_C1428

5. FocA formate FNT transporter
   formate + NAD+ <=> CO2 + NADH  (cytosol)
   Genes: (UTI89_C1692) or (UTI89_C1691) or (UTI89_C4479) or (UTI89_C1689) or (UTI89_C4480) or (UTI89_C0975) or (UTI89_C4482) or (UTI89_C4115) or (UTI89_C1042) or (UTI89_C1715)

Genes: UTI89_C1692, UTI89_C1691, UTI89_C4479, UTI89_C1689, UTI89_C4480, UTI89_C0975, UTI89_C4482, UTI89_C4115, UTI89_C1042, UTI89_C1715, UTI89_C2579, UTI89_C3550, UTI89_C2052, UTI89_C1428, UTI89_C3268, UTI89_C0559

Subsystem: purine nucleobases degradation I (anaerobic)